Sulfur metabolism in Acidaminococcus fermentans DSM 20731
Subsystem of Acidaminococcus fermentans DSM 20731 (complicatedZ/CGP), a genome-scale metabolic model of Acidaminococcus fermentans DSM 20731. It holds 25 reactions and 17 genes.
The model file names no subsystems; reactions are grouped by the subsystem or pathway that their identifiers have in BiGG, VMH, KEGG or MetaCyc, so a group may be only a fragment of its pathway.

1. Adenosine phosphosulfate reductase (Menaquinol), EC 1.8.4.8
   Menaquinol 8 + Phosphoadenosine phosphosulfate → 2 H+ + Menaquinone 8 + adenosine 3,5-bismonophosphate(4-) + Sulfite  (cytosol)
   Genes: 575584.3.2787_12.peg

2. sulfite reductase (NADPH2), EC 1.8.1.2
   5 H+ + 3 NADPH + Sulfite → 3 H2O + Hydrogen sulfide + 3 NADP+  (cytosol)
   Genes: 591001.3.peg.1891 and 591001.3.peg.1892 and 591001.3.peg.1893

3. sulfite reductase (NADPH2), EC 1.8.2.2
   3 H2O + Hydrogen sulfide + 3 NADP+ → 5 H+ + 3 NADPH + Sulfite  (cytosol)
   Genes: Bacillus_subtilis_B_1__.RAST.CDS.876 and Bacillus_subtilis_B_1__.RAST.CDS.875

4. AMP,sulfite:(FAD) oxidoreductase, irreversible
   AMP + FAD + 2 H+ + Sulfite → 5-adenylyl sulfate(2-) + FADH2  (cytosol)

5. AMP,sulfite:(FAD) oxidoreductase, EC 1.8.99.2
   5-adenylyl sulfate(2-) + FADH2 → AMP + FAD + 2 H+ + Sulfite  (cytosol)
   Genes: DJ41_RS18865 and DJ41_RS18870

6. AMP,sulfite:glutathione-disulfide oxidoreductase
   AMP + Oxidized glutathione + 2 H+ + Sulfite → 5-adenylyl sulfate(2-) + 2 Reduced glutathione  (cytosol)
   Genes: WP_004009357.1

7. sulfite reductase (NADPH2), EC 1.8.2.2
   5 H+ + 3 NADPH + Sulfite → 3 H2O + Hydrogen sulfide + 3 NADP+  (cytosol)
   Genes: Bacillus_subtilis_B_1__.RAST.CDS.876 and Bacillus_subtilis_B_1__.RAST.CDS.875

8. L-Homocysteine hydrogen-sulfide-lyase (deaminating), EC 4.4.1.2
   2-Oxobutanoate + Hydrogen sulfide + Ammonium → H2O + L-homocysteine  (cytosol)

9. L-Homocysteine hydrogen-sulfide-lyase (deaminating), EC 4.4.1.2
   H2O + L-homocysteine → 2-Oxobutanoate + Hydrogen sulfide + Ammonium  (cytosol)

10. AMP,sulfite:(FAD) oxidoreductase, EC 1.8.99.2
   AMP + FAD + 2 H+ + Sulfite → 5-adenylyl sulfate(2-) + FADH2  (cytosol)
   Genes: DJ41_RS18865 and DJ41_RS18870

11. Thiosulfate Sulfurtransferase, EC 2.8.1.1
   H+ + Sulfite + thiocyanate → hydrogen cyanide + thiosulfate(2-)  (cytosol)
   Genes: g.23271.CDS.1372

12. Thiosulfate Sulfurtransferase, EC 2.8.1.1
   hydrogen cyanide + thiosulfate(2-) → H+ + Sulfite + thiocyanate  (cytosol)
   Genes: g.23271.CDS.1372

13. FMN-dependent monooxygenase (hexanesulfonate)
   Reduced FMN + hexanesulfonate + O2 → FMN + H2O + H+ + hexanal + Sulfite  (cytosol)
   Genes: DJ41_RS09825

14. AMP,sulfite:thioredoxin-disulfide oxidoreductase(adenosine-5-phosphosulfate-forming), EC 1.8.4.10
   H2O + Phosphoadenosine phosphosulfate + Reduced thioredoxin → AMP + 2 H+ + phosphate + Sulfite + Oxidized thioredoxin  (cytosol)
   Genes: DJ41_RS13330 and DJ41_RS13330

15. FMN-dependent monooxygenase taurine
   Reduced FMN + O2 + Taurine → Aminoacetaldehyde + FMN + H2O + H+ + Sulfite  (cytosol)
   Genes: DJ41_RS09825

16. Isethionate sulfo-lyase
   Isethionic acid → Acetaldehyde + H+ + Sulfite  (cytosol)
   Genes: WP_005024906.1

17. Taurine-pyruvate aminotransferase, EC 2.6.1.77
   Pyruvate + Taurine → L-alanine + Sulfoacetaldehyde  (cytosol)

18. Sulfoacetaldehyde acetyltransferase, EC 2.3.3.15
   phosphate + Sulfoacetaldehyde → Acetyl phosphate + H+ + Sulfite  (cytosol)
   Genes: WP_007478247.1 or HMPREF0015_RS01450

19. Thiosulfate reductase (2-demethylmenaquinone), periplasmatic
   2-Demethylmenaquinol 8 [cytosol] + thiosulfate(2-) [periplasm] → 2-Demethylmenaquinone 8 [cytosol] + Hydrogen sulfide [periplasm] + Sulfite [periplasm]

20. Thiosulfate reductase (Menaquinol), periplasmatic
   Menaquinol 8 [cytosol] + thiosulfate(2-) [periplasm] → Hydrogen sulfide [periplasm] + Menaquinone 8 [cytosol] + Sulfite [periplasm]

21. Electron-bifurcating enzyme nfnAB, irreversible
   Reduced ferredoxin + NADH + 2 NADP+ → Oxidized ferredoxin + H+ + NAD+ + 2 NADPH  (cytosol)

22. Thiosulfate reductase (2-demethylmenaquinone)
   2-Demethylmenaquinol 8 [cytosol] + thiosulfate(2-) [extracellular space] → 2-Demethylmenaquinone 8 [cytosol] + Hydrogen sulfide [extracellular space] + Sulfite [extracellular space]

23. Thiosulfate reductase (Menaquinol)
   Menaquinol 8 [cytosol] + thiosulfate(2-) [extracellular space] → Hydrogen sulfide [extracellular space] + Menaquinone 8 [cytosol] + Sulfite [extracellular space]

24. sulfur:oxygen oxidoreductase (hydrogen-sulfide- and sulfite-forming)
   4 H2O + O2 + 4 Sulfur → 2 Hydrogen sulfide + 4 H+ + 2 Sulfite  (cytosol)

25. Adenosine phosphosulfate reductase (2-demethylmenaquinone)
   2-Demethylmenaquinol 8 + Phosphoadenosine phosphosulfate → 2-Demethylmenaquinone 8 + 2 H+ + adenosine 3,5-bismonophosphate(4-) + Sulfite  (cytosol)
   Genes: 426355.14.peg.6222 and 426355.14.peg.6223

Genes: 591001.3.peg.1891, 591001.3.peg.1892, 591001.3.peg.1893, 575584.3.2787_12.peg, DJ41_RS09825, DJ41_RS13330, WP_007478247.1, HMPREF0015_RS01450, WP_005024906.1, 426355.14.peg.6222, 426355.14.peg.6223, WP_004009357.1, Bacillus_subtilis_B_1__.RAST.CDS.876, Bacillus_subtilis_B_1__.RAST.CDS.875, DJ41_RS18865, DJ41_RS18870, g.23271.CDS.1372